Exchange and demand reactions in Coprobacter secundus == Gabonia massiliensis (metagenomic species pangenome msp_0198)
Subsystem of Gut microbiome atlas model msp_0198, a genome-scale metabolic model of Coprobacter secundus == Gabonia massiliensis (metagenomic species pangenome msp_0198). It holds 145 reactions.

Boundary reactions, boundary, both ways: Cl-; Cu2+; Mg; Ca2+; H2O; H2; Fe2+; fe3; L-Alanine; L-Arginine; L-Asparagine; L-Aspartate; L-Cysteine; L-Glutamate; L-Glutamine; L-Histidine; L-Isoleucine; L-Leucine; L-Lysine; L-Methionine; L-Phenylalanine; L-Threonine; L-Tryptophan; L-Tyrosine; L-Valine; Glycine; L-Proline; Mn2+; Co2+; Folate; H+; Zn2+; L-Serine.
Boundary reactions, boundary, enters the system: Sulfate; Nitrite; Phosphate; D-Glucose; Adenosine; AMP; Deoxyadenosine; Deoxycytidine; D-Ribose; Heme; HYXN; Inosine; LACT; L-Arabinose; Maltose; Niacin; Pyridoxal; Riboflavin; Sucrose; Thymidine; Thyminose; Uracil; Uridine; D-Arabinose; PAN; D-Fructose; D-Mannose; L-Rhamnose; beta D-Galactose; Starch; Melibiose.
Boundary reactions, boundary, leaves the system: NH3; Biomass; Butyrate; D-Lactate; Ethanol; Formate; Propionate; CO2; Acetate; Succinate; (S,S)-2,3-Butanediol; H2S; Acetaldehyde; Choline; Acetoacetate; Formaldehyde; Fumarate; Isovaleric acid.
Boundary reactions, boundary, closed by default: O2; Amylotriose; BIOT; Cytidine; Cytosine; D-Alanine; Deoxyguanosine; Deoxyinosine; Deoxyuridine; D-Serine; GLUM; Glycerol; GSH; Guanine; Homocysteine; L-Inositol; Ornithine; PPi; XAN; (R)-3-Hydroxybutanoate; 5'-Deoxyadenosine; BET; Calomide; Carnosine; Cbl; Citrate; Cys-Gly; Dulcose; Glycolaldehyde; Maltohexaose; Methanol; N-Acetyl-D-glucosamine; Putrescine; Sorbitol; Spermidine; Taurine; Thiamin; TRHL; Oxidized glutathione; Adenine; Nicotinamide; 4-Hydroxybenzoate; D-Glutamate; N-Acetyl-D-mannosamine; Siroheme; Selenate; Menaquinone 7; 2-Demethylmenaquinone 8; Menaquinone 8; Ubiquinone-8; ABEE; Neu5Ac; indol; Nicotinamide ribonucleotide; 1,2-Diacyl-sn-glycerol dioctadecanoyl; Cholesterol; D-Mannitol; L-Fucose; Arabinan; Amylose; Melitose; H2O2; Sulfite.